One subsystem of 596315.3 (emmamglass/ProbioticsAndWomensHealth), a genome-scale metabolic model of Peptostreptococcus stomatis DSM 17678: 4 reactions and 1 gene.
The model file names no subsystems; reactions are grouped by the subsystem or pathway that their identifiers have in BiGG, VMH, KEGG or MetaCyc, so a group may be only a fragment of its pathway.

1. (-)-Limonene,NADPH:oxygen oxidoreductase (6-hydroxylating), EC 1.14.13.48
   Limonene + NADPH + O2 + H+ => (-)-trans-Carveol + H2O + NADP  (cytosol)
   Genes: ag:AAC25032

2. Carveol Dehydrogenase, EC 1.1.1.243
   NADP + (-)-trans-Carveol <=> Carvol + NADPH + H+  (cytosol)
   Genes: ag:AAC25032

3. (-)-Limonene,NADPH:oxygen oxidoreductase (7-hydroxylating), EC 1.14.13.49
   NADPH + O2 + H+ + Limonene => Perillyl alcohol + H2O + NADP  (cytosol)
   Genes: ag:AAC25032

4. Geranyl-Diphosphate Diphosphate-Lyase [Cyclizing, (-)-Endo-Fenchol-Forming], EC 4.2.3.10
   H2O + Geranyldiphosphate <=> Fenchyl alcohol + PPi + H+  (cytosol)

Subsystem: Monoterpenoid biosynthesis